Valine, leucine, and isoleucine metabolism in Streptococcus pneumoniae 3063 00
Subsystem of AGORA2 Streptococcus pneumoniae 3063 00, a genome-scale metabolic model of Streptococcus pneumoniae 3063 00, version 2.01. It holds 22 reactions and 12 genes.

1. dihydroxy-acid dehydratase (2,3-dihydroxy-3-methylbutanoate) (DHAD1), EC 4.2.1.9
   (R)-2,3-Dihydroxy-3-methylbutanoate => 3-methyl-2-oxobutanoate + H2O  (cytosol)
   Genes: 760876.3.2032.peg

2. 3-methyl-2-oxobutanoate synthase (3MOBS), EC 2.3.3.13, 4.1.3.12
   3-Carboxy-3-hydroxy-4-methylpentanoate + CoA + H+ <=> 3-methyl-2-oxobutanoate + Acetyl-CoA + H2O  (cytosol)
   Genes: 760876.3.1215.peg or 760876.3.1216.peg

3. Valine Transaminase (VALTA), EC 2.6.1.42, 2.6.1.6
   2-Oxoglutarate + L-valine <=> 3-methyl-2-oxobutanoate + L-glutamate  (cytosol)
   Genes: 760876.3.835_18.peg

4. Isoleucine Transaminase (ILETA), EC 2.6.1.42
   2-Oxoglutarate + L-isoleucine <=> 3-methyl-2-oxopentanoate + L-glutamate  (cytosol)
   Genes: 760876.3.835_18.peg

5. 2-oxoisovalerate dehydrogenase (acylating; 3-methyl-2-oxopentanoate) (OIVD3), EC 1.2.1.25
   3-methyl-2-oxopentanoate + CoA + NAD+ => 2-methylbutanoyl-CoA(4-) + CO2 + NADH  (cytosol)

6. Leucine Transaminase (LEUTA), EC 2.6.1.42, 2.6.1.6, 2.6.1.67
   2-Oxoglutarate + L-leucine <=> 4-methyl-2-oxopentanoate + L-glutamate  (cytosol)
   Genes: 760876.3.835_18.peg

7. 2-oxoisovalerate dehydrogenase (acylating; 4-methyl-2-oxopentaoate) (OIVD1r), EC 1.2.1.25
   4-methyl-2-oxopentanoate + CoA + NAD+ <=> CO2 + Isovaleryl-CoA + NADH  (cytosol)

8. (2R,3S)-3-methylmalate:NAD+ oxidoreductase (IPMD2)
   D-erythro-3-Methylmalate + NAD+ => 2-Oxobutanoate + CO2 + NADH  (cytosol)
   Genes: 760876.3.1214.peg

9. (S)-2-Aceto-2-hydroxybutanoate pyruvate-lyase (carboxylating) (ACHBPL), EC 2.2.1.6
   2-Oxobutanoate + Hydroxy ethyl Thiamin diphosphate <=> (S)-2-Aceto-2-hydroxybutanoate + Thiamine diphosphate  (cytosol)
   Genes: 760876.3.445_6.peg or 760876.3.446_7.peg

10. (S)-2-Aceto-2-hydroxybutanoate isomerase (2AHBUTI), EC 1.1.1.86, 5.4.99.3
   (S)-2-Aceto-2-hydroxybutanoate <=> (R)-3-Hydroxy-3-methyl-2-oxopentanoate  (cytosol)
   Genes: SPAR135_RS05280

11. (R)-2,3-Dihydroxy-3-methylpentanoate:NADP+ oxidoreductase (23DHMPO), EC 1.1.1.86
   (R)-2,3-Dihydroxy-3-methylpentanoate + NADP+ <=> (R)-3-Hydroxy-3-methyl-2-oxopentanoate + H+ + NADPH  (cytosol)
   Genes: SPAR135_RS05280

12. ketol-acid reductoisomerase (2-Acetolactate) (KARA2), EC 1.1.1.86
   (S)-2-Aceto-2-hydroxybutanoate + H+ + NADPH <=> (R)-2,3-Dihydroxy-3-methylpentanoate + NADP+  (cytosol)
   Genes: 760876.3.447.peg

13. Dihydroxy-acid dehydratase (2,3-dihydroxy-3-methylpentanoate) (DHAD2), EC 4.2.1.9
   (R)-2,3-Dihydroxy-3-methylpentanoate => 3-methyl-2-oxopentanoate + H2O  (cytosol)
   Genes: 760876.3.2032.peg

14. pyruvatethiamin diphosphate acetaldehydetransferase (ACLS_a), EC 2.2.1.6
   H+ + Pyruvate + Thiamine diphosphate => CO2 + Hydroxy ethyl Thiamin diphosphate  (cytosol)
   Genes: SPAR135_RS05270 and SPAR135_RS05275

15. 2-Acetolactate pyruvate-lyase (carboxylating) (ACLS_b), EC 2.2.1.6
   (S)-2-Acetolactate + Thiamine diphosphate <=> Hydroxy ethyl Thiamin diphosphate + Pyruvate  (cytosol)
   Genes: 760876.3.445_6.peg or 760876.3.446_7.peg

16. 3-isopropylmalate dehydrogenase (EC 1.1.1.85) (IPMDr)
   3-Carboxy-2-hydroxy-4-methylpentanoate + NAD+ <=> 3-Carboxy-4-methyl-2-oxopentanoate + H+ + NADH  (cytosol)
   Genes: 760876.3.1214.peg

17. 2-Oxo-4-methyl-3-carboxypentanoate decarboxylation (OMCDC), EC 1.1.1.85
   3-Carboxy-4-methyl-2-oxopentanoate + H+ => 4-methyl-2-oxopentanoate + CO2  (cytosol)

18. 3-isopropylmalate dehydratase (IPPMIa), EC 4.2.1.33
   3-Carboxy-2-hydroxy-4-methylpentanoate <=> 2-Isopropylmaleate + H2O  (cytosol)
   Genes: 760876.3.1212_16.peg

19. 2-isopropylmalate hydratase (IPPMIb), EC 4.2.1.33
   2-Isopropylmaleate + H2O <=> 3-Carboxy-3-hydroxy-4-methylpentanoate  (cytosol)
   Genes: 760876.3.1212_16.peg

20. ketol-acid reductoisomerase (2,3-dihydroxy-3-methylbutanoate) (KARA1), EC 1.1.1.86
   (R)-2,3-Dihydroxy-3-methylbutanoate + NADP+ <=> (S)-2-Acetolactate + H+ + NADPH  (cytosol)
   Genes: 760876.3.447.peg

21. (S)-2-Acetolactate isomerase (ALACI), EC 5.4.99.3, 1.1.1.86
   (S)-2-Acetolactate <=> 2-Oxo-3-hydroxyisovalerate  (cytosol)
   Genes: 760876.3.447.peg

22. ketol-acid reductoisomerase (2,3-dihydroxy-3-methylbutanoate) (KARA3), EC 1.1.1.86
   (R)-2,3-Dihydroxy-3-methylbutanoate + NADP+ <=> 2-Oxo-3-hydroxyisovalerate + H+ + NADPH  (cytosol)
   Genes: 760876.3.447.peg

Genes: SPAR135_RS05280, 760876.3.1215.peg, 760876.3.1216.peg, 760876.3.445_6.peg, 760876.3.446_7.peg, SPAR135_RS05270, SPAR135_RS05275, 760876.3.447.peg, 760876.3.2032.peg, 760876.3.835_18.peg, 760876.3.1214.peg, 760876.3.1212_16.peg